Pathway: Cyanoamino acid metabolism - Cycloclasticus sp. PY97N
KEGG pathway cyy00460
Organism: Cycloclasticus sp. PY97N (Prokaryotes > Bacteria > other Gammaproteobacteria > Cycloclasticus)
Genes are placed on KEGG's reference pathway by orthology. The organism may not use every step.
Only part of this genome's gene assignments is listed here.
Class: Metabolism > Metabolism of other amino acids

Reactions
3-Cyano-L-alanine => gamma-Glutamyl-beta-cyanoalanine. 3-Cyano-L-alanine + L-Glutamate <=> gamma-Glutamyl-beta-cyanoalanine + H2O (R03970, EC 2.3.2.2). Catalysed by gamma-glutamyltranspeptidase / glutathione hydrolase: ggt (CPC19_03805).
3-Aminopropiononitrile => gamma-Glutamyl-beta-aminopropiononitrile. 3-Aminopropiononitrile + L-Glutamate <=> gamma-Glutamyl-beta-aminopropiononitrile + H2O (R03971, EC 2.3.2.2). Catalysed by gamma-glutamyltranspeptidase / glutathione hydrolase: ggt.
Glycine <=> L-Serine. 5,10-Methylenetetrahydrofolate + Glycine + H2O <=> Tetrahydrofolate + L-Serine (R00945, EC 2.1.2.1). Catalysed by glycine hydroxymethyltransferase: glyA (CPC19_04895).
